One subsystem of Path2Models BMID000000140860, a genome-scale metabolic model of Myxococcus xanthus (strain DK 1622): 41 reactions and 75 genes.
The model assigns no subsystems; reactions are grouped by the KEGG pathway of their KEGG reaction, so a group may be only a fragment of its pathway. Arrows are two-way because the pipeline did not curate directions.

- CoA + acetoacetyl-CoA(4-) <-> 2 acetyl-CoA(4-) in the intracellular. Acetyl-CoA:acetyl-CoA C-acetyltransferase (EC 2.3.1.16, 2.3.1.9), encoded by MXAN_RS18395 [MXAN_3791] or MXAN_RS28525 [MXAN_5883] or MXAN_RS33825 [MXAN_6988]. KEGG R00238.
- dihydrolipoylprotein + acetyl-CoA(4-) <-> CoA + [Dihydrolipoyllysine-residue acetyltransferase] S-acetyldihydrolipoyllysine in the intracellular. acetyl-CoA:enzyme N6-(dihydrolipoyl)lysine S-acetyltransferase (EC 2.3.1.12), encoded by MXAN_RS12910 [MXAN_2668] or MXAN_RS20475 [MXAN_4217] or MXAN_RS01365 [MXAN_0278] or pdhA [MXAN_2666] or MXAN_RS12905 [MXAN_2667] or lpdA [MXAN_4219]. KEGG R02569.
- H(+) + [Dihydrolipoyllysine-residue acetyltransferase] S-acetyldihydrolipoyllysine + Thiamine diphosphate <-> 2-Hydroxyethyl-ThPP + Enzyme N6-(lipoyl)lysine in the intracellular. R03270 (EC 1.2.4.1), encoded by pdhA [MXAN_2666] or MXAN_RS12905 [MXAN_2667] or MXAN_RS01365 [MXAN_0278] or MXAN_RS12910 [MXAN_2668] or MXAN_RS20475 [MXAN_4217] or lpdA [MXAN_4219]. KEGG R03270.
- H(+) + H(+) + pyruvate + Thiamine diphosphate <-> CO(2) + 2-Hydroxyethyl-ThPP in the intracellular. pyruvate:thiamin diphosphate acetaldehydetransferase (decarboxylating) (EC 1.2.4.1, 2.2.1.6, 4.1.1.1), encoded by pdhA [MXAN_2666] or MXAN_RS12905 [MXAN_2667] or MXAN_RS13770 [MXAN_2843] or MXAN_RS01365 [MXAN_0278] or MXAN_RS12910 [MXAN_2668] or MXAN_RS20475 [MXAN_4217] or lpdA [MXAN_4219] or MetaCyc_GIWU_2643_MONOMER or MetaCyc_GIWU_2644_MONOMER. KEGG R00014.
- H(+) + oxaloacetate + GTP <-> CO(2) + GDP(2-) + phosphoenolpyruvate in the intracellular. GTP:oxaloacetate carboxy-lyase (adding GTP;phosphoenolpyruvate-forming) (EC 4.1.1.32), encoded by MXAN_RS06105 [MXAN_1264] or MXAN_RS22175 [MXAN_4571] or MetaCyc_GIWU_1251_MONOMER. KEGG R00431.
- H(+) + CO(2) + phosphoenolpyruvate + IDP <-> ITP(3-) + oxaloacetate in the intracellular. ITP:oxaloacetate carboxy-lyase (adding ITP; phosphoenolpyruvate-forming) (EC 4.1.1.32, 4.1.1.49), encoded by MXAN_RS06105 [MXAN_1264] or MXAN_RS22175 [MXAN_4571]. KEGG R00726.
- H(+) + NADH(2-) + oxaloacetate <-> NAD(+) + (S)-malate in the intracellular. (S)-malate:NAD+ oxidoreductase (EC 1.1.1.299, 1.1.1.37, 1.1.1.38), encoded by mdh [MXAN_3538] or MetaCyc_GIWU_3507_MONOMER. KEGG R00342.
- H2O + fumarate(2-) <-> (S)-malate in the intracellular. (S)-malate hydro-lyase (fumarate-forming) (EC 4.2.1.2), encoded by MXAN_RS15325 [MXAN_3162] or fumC [MXAN_6439] or MetaCyc_GIWU_3135_MONOMER or MetaCyc_GIWU_6388_MONOMER. KEGG R01082.
- H2O + acetyl-CoA(4-) + glyoxylate <-> H(+) + CoA + (S)-malate in the intracellular. acetyl-CoA:glyoxylate C-acetyltransferase (thioester-hydrolysing, carboxymethyl-forming) (EC 2.3.3.9, 4.1.3.2), encoded by aceB [MXAN_6441] or MetaCyc_GIWU_6390_MONOMER. KEGG R00472.
- H(+) + oxaloacetate + NADPH <-> NADP(+) + (S)-malate in the intracellular. (S)-malate:NADP+ oxidoreductase (EC 1.1.1.299, 1.1.1.82), encoded by mdh [MXAN_3538]. KEGG R00343.
- CO(2) + pyruvate + NADPH <-> NADP(+) + (S)-malate in the intracellular. (S)-Malate:NADP+ oxidoreductase(oxaloacetate-decarboxylating) (EC 1.1.1.38, 1.1.1.39, 1.1.1.40, 4.1.1.3), no gene assigned. KEGG R00216.
- NAD(+) + (S)-malate <-> NADH(2-) + CO(2) + pyruvate in the intracellular. (S)-malate:NAD+ oxidoreductase (decarboxylating) (EC 1.1.1.38, 1.1.1.39, 1.1.1.40, 4.1.1.3), no gene assigned. KEGG R00214.
- H(+) + oxaloacetate + phosphate <-> CO(2) + H2O + phosphoenolpyruvate in the intracellular. phosphate:oxaloacetate carboxy-lyase (adding phosphate;phosphoenolpyruvate-forming) (EC 4.1.1.31), encoded by MXAN_RS22175 [MXAN_4571] or MXAN_RS06105 [MXAN_1264]. KEGG R00345.
- H2O + pyruvate + Ubiquinone <-> CO(2) + acetate + Ubiquinol in the intracellular. pyruvate:ubiquinone oxidoreductase (EC 1.2.5.1), encoded by MXAN_RS17730 [MXAN_3654] or MXAN_RS18735 [MXAN_3857]. KEGG R03145.
- H2O + acetaldehyde + NAD(+) <-> 2 H(+) + NADH(2-) + acetate in the intracellular. Acetaldehyde:NAD+ oxidoreductase (EC 1.17.1.4, 1.2.1.18, 1.2.1.19, 1.2.1.21, 1.2.1.22, 1.2.1.24, 1.2.1.28, 1.2.1.3, 1.2.1.31, 1.2.1.32, 1.2.1.36, 1.2.1.39, 1.2.1.41, 1.2.1.46, 1.2.1.47, 1.2.1.48, 1.2.1.5, 1.2.1.69, 1.2.1.8, 1.5.1.12), encoded by MXAN_RS03035 [MXAN_0625] or MXAN_RS03040 [MXAN_0626] or adh [MXAN_5040] or MetaCyc_GIWU_601_MONOMER or MetaCyc_GIWU_619_MONOMER or MetaCyc_GIWU_620_MONOMER or MetaCyc_GIWU_2304_MONOMER or MetaCyc_GIWU_2817_MONOMER or MetaCyc_GIWU_5004_MONOMER or MetaCyc_GIWU_6158_MONOMER or MetaCyc_GIWU_6923_MONOMER. KEGG R00710.
- H2O + acetyl-CoA(4-) <-> H(+) + CoA + acetate in the intracellular. Acetyl-CoA hydrolase (EC 3.1.2.1), encoded by MXAN_RS11040 [MXAN_2285] or MetaCyc_GIWU_2263_MONOMER. KEGG R00227.
- H(+) + acetate + ATP <-> diphosphate(3-) + acetyl AMP in the intracellular. ATP:acetate adenylyltransferase (EC 6.2.1.1), encoded by MXAN_RS04565 [MXAN_0949] or acs [MXAN_2570] or acs [MXAN_5856]. KEGG R00316.
- H(+) + AMP + acetyl-CoA(4-) <-> CoA + acetyl AMP in the intracellular. acetyl adenylate:CoA acetyltransferase (EC 6.2.1.1), encoded by MXAN_RS04565 [MXAN_0949] or acs [MXAN_2570] or acs [MXAN_5856]. KEGG R00236.
- H2O + NADP(+) + acetaldehyde <-> 2 H(+) + acetate + NADPH in the intracellular. Acetaldehyde:NADP+ oxidoreductase (EC 1.2.1.3, 1.2.1.4, 1.2.1.5), encoded by MXAN_RS03035 [MXAN_0625] or MXAN_RS03040 [MXAN_0626] or adh [MXAN_5040]. KEGG R00711.
- H2O + acetyl phosphate(2-) <-> H(+) + acetate + phosphate in the intracellular. Acetyl phosphate phosphohydrolase (EC 3.6.1.7), encoded by MXAN_RS27325 [MXAN_5638]. KEGG R00317.
- CoA + acetate + ATP <-> acetyl-CoA(4-) + ADP + phosphate in the intracellular. Acetate:CoA ligase (ADP-forming) (EC 6.2.1.13), encoded by MXAN_RS04565 [MXAN_0949] or acs [MXAN_2570] or acs [MXAN_5856]. KEGG R00229.
- H2O + acetyl-CoA(4-) + 3-methyl-2-oxobutanoate <-> H(+) + CoA + (2S)-2-isopropylmalate(2-) in the intracellular. acetyl-CoA:3-methyl-2-oxobutanoate C-acetyltransferase (thioester-hydrolysing, carboxymethyl-forming) (EC 2.3.3.13, 4.1.3.12), encoded by MXAN_RS06200 [MXAN_1284] or MetaCyc_GIWU_1271_MONOMER. KEGG R01213.
- H(+) + malonyl-CoA(5-) + ADP + phosphate <-> acetyl-CoA(4-) + ATP + bicarbonate in the intracellular. Acetyl-CoA:carbon-dioxide ligase (ADP-forming) (EC 6.4.1.2), encoded by accD [MXAN_2704] or MXAN_RS19640 [MXAN_4039] or MXAN_RS27110 [MXAN_5595] or accC [MXAN_5767] or accB [MXAN_5768]. KEGG R00742.
- pyruvate + ATP + bicarbonate <-> H(+) + oxaloacetate + ADP + phosphate in the intracellular. Pyruvate:carbon-dioxide ligase (ADP-forming) (EC 6.4.1.1), encoded by MXAN_RS18855 [MXAN_3881] or MetaCyc_GIWU_3848_MONOMER. KEGG R00344.
- CO(2) + ADP + phosphoenolpyruvate <-> ATP + oxaloacetate in the intracellular. ATP:oxaloacetate carboxy-lyase (transphosphorylating;phosphoenolpyruvate-forming) (EC 4.1.1.49), encoded by MXAN_RS06105 [MXAN_1264] or MXAN_RS22175 [MXAN_4571]. KEGG R00341.
- H(+) + oxaloacetate <-> CO(2) + pyruvate in the intracellular. oxaloacetate carboxy-lyase (pyruvate-forming) (EC 1.1.1.38, 1.1.1.40, 4.1.1.-, 4.1.1.3), encoded by MXAN_RS18855 [MXAN_3881]. KEGG R00217, R00219.
- H(+) + CO(2) + reduced ferredoxin + acetyl-CoA(4-) <-> CoA + oxidized ferredoxin + pyruvate in the intracellular. pyruvate:ferredoxin 2-oxidoreductase (CoA-acetylating) (EC 1.2.7.-, 1.2.7.1), encoded by MXAN_RS01365 [MXAN_0278] or pdhA [MXAN_2666] or MXAN_RS12905 [MXAN_2667] or MXAN_RS12910 [MXAN_2668] or MXAN_RS20475 [MXAN_4217] or lpdA [MXAN_4219]. KEGG R01196.
- pyruvate + ATP <-> H(+) + ADP + phosphoenolpyruvate in the intracellular. ATP:pyruvate 2-O-phosphotransferase (EC 2.7.1.40), encoded by pyk [MXAN_3514] or pyk [MXAN_6299] or ndk [MXAN_3543] or ppsA [MXAN_6800] or MetaCyc_GIWU_3483_MONOMER or MetaCyc_GIWU_6249_MONOMER. KEGG R00200.
- H2O + pyruvate + ATP <-> 2 H(+) + AMP + phosphoenolpyruvate + phosphate in the intracellular. ATP:pyruvate,water phosphotransferase (EC 2.7.9.2), encoded by ppsA [MXAN_6800] or pyk [MXAN_3514] or pyk [MXAN_6299] or MetaCyc_GIWU_6742_MONOMER. KEGG R00199.
- pyruvate + ribonucleoside triphosphate <-> ribonucleoside diphosphate + phosphoenolpyruvate in the intracellular. NTP:pyruvate O2-phosphotransferase (EC 2.7.1.40), encoded by pyk [MXAN_3514] or pyk [MXAN_6299] or ppsA [MXAN_6800]. KEGG R02320.
- H(+) + NADH(2-) + pyruvate <-> (R)-lactate + NAD(+) in the intracellular. (R)-Lactate:NAD+ oxidoreductase (EC 1.1.1.28), encoded by MXAN_RS34695 [MXAN_7165] or MetaCyc_GIWU_7102_MONOMER. KEGG R00704.
- H(+) + (R)-lactate + glutathione <-> (R)-S-lactoylglutathionate(1-) + H2O in the intracellular. (R)-S-Lactoylglutathione hydrolase (EC 3.1.2.6), encoded by MXAN_RS00885 [MXAN_0179] or MXAN_RS12035 [MXAN_2490] or MXAN_RS20955 [MXAN_4319] or MXAN_RS28410 [MXAN_5860]. KEGG R01736.
- methylglyoxal + glutathione <-> (R)-S-lactoylglutathionate(1-) in the intracellular. (R)-S-Lactoylglutathione methylglyoxal-lyase (isomerizing) (EC 4.4.1.5), encoded by gloA [MXAN_0480] or MXAN_RS17340 [MXAN_3575] or MetaCyc_GIWU_475_MONOMER. KEGG R02530.
- H(+) + NADH(2-) + Enzyme N6-(lipoyl)lysine <-> dihydrolipoylprotein + NAD(+) in the intracellular. enzyme N6-(dihydrolipoyl)lysine:NAD+ oxidoreductase (EC 1.8.1.4), encoded by MXAN_RS01365 [MXAN_0278] or lpdA [MXAN_4219] or MXAN_RS29280 [MXAN_6035] or odhB [MXAN_6036] or MXAN_RS22140 [MXAN_4564] or MXAN_RS22145 [MXAN_4565] or pdhA [MXAN_2666] or MXAN_RS12905 [MXAN_2667] or MXAN_RS12910 [MXAN_2668] or MXAN_RS20475 [MXAN_4217]. KEGG R07618.
- H(+) + NADH(2-) + acetyl-CoA(4-) <-> CoA + acetaldehyde + NAD(+) in the intracellular. acetaldehyde:NAD+ oxidoreductase (CoA-acetylating) (EC 1.2.1.10), encoded by MetaCyc_GIWU_601_MONOMER or MetaCyc_GIWU_619_MONOMER or MetaCyc_GIWU_620_MONOMER or MetaCyc_GIWU_2304_MONOMER or MetaCyc_GIWU_2817_MONOMER or MetaCyc_GIWU_5004_MONOMER or MetaCyc_GIWU_6158_MONOMER or MetaCyc_GIWU_6923_MONOMER. KEGG R00228.
- H2O + (S)-lactaldehyde + NAD(+) <-> 2 H(+) + NADH(2-) + (S)-lactate in the intracellular. (S)-lactaldehyde:NAD+ oxidoreductase (EC 1.2.1.-, 1.2.1.21, 1.2.1.22), no gene assigned. KEGG R01446.
- H(+) + NADH(2-) + pyruvate <-> (S)-lactate + NAD(+) in the intracellular. (S)-Lactate:NAD+ oxidoreductase (EC 1.1.1.27), encoded by MetaCyc_GIWU_3507_MONOMER. KEGG R00703.
- CoA + pyruvate <-> acetyl-CoA(4-) + formate in the intracellular. Acetyl-CoA:formate C-acetyltransferase (EC 1.97.1.4, 2.3.1.54), encoded by MXAN_RS01365 [MXAN_0278] or pdhA [MXAN_2666] or MXAN_RS12905 [MXAN_2667] or MXAN_RS12910 [MXAN_2668] or MXAN_RS20475 [MXAN_4217] or lpdA [MXAN_4219]. KEGG R00212.
- CoA + acetyl phosphate(2-) <-> acetyl-CoA(4-) + phosphate in the intracellular. acetyl-CoA:phosphate acetyltransferase (EC 2.3.1.8), no gene assigned. KEGG R00230.
- acetyl phosphate(2-) + ADP <-> acetate + ATP in the intracellular. ATP:acetate phosphotransferase (EC 2.7.2.1, 2.7.2.15), no gene assigned. KEGG R00315.
- succinate(2-) + Ubiquinone <-> Ubiquinol + fumarate(2-) in the intracellular. Succinate:ubiquinone oxidoreductase (EC 1.3.5.1), encoded by MXAN_RS05145 [MXAN_1072] or sdhA [MXAN_3539] or sdhB [MXAN_3540] or MXAN_RS25380 [MXAN_5222] or MXAN_RS25390 [MXAN_5224] or MXAN_RS25395 [MXAN_5225]. KEGG R02164.

Subsystem: Pyruvate metabolism